Pyruvate metabolism in Staphylococcus aureus M1481
Subsystem of AGORA2 Staphylococcus aureus M1481, a genome-scale metabolic model of Staphylococcus aureus M1481, version 2.01. It holds 22 reactions and 27 genes.

- Aminoacetaldehyde + Water + Nicotinamide adenine dinucleotide <=> Glycine + 2 proton + Nicotinamide adenine dinucleotide - reduced in the cytosol. aldehyde dehydrogenase (aminoacetaldehyde, nad[c]) (EC 1.2.1.3), encoded by UEA_RS11210 or UEA_RS12105.
- (R)-Acetoin + Nicotinamide adenine dinucleotide => Diacetyl + proton + Nicotinamide adenine dinucleotide - reduced in the cytosol. acetoin dehydrogenase (EC 1.1.1.5), encoded by UEA_RS15575 or UEA_RS18250.
- Carbon dioxide + Nicotinamide adenine dinucleotide - reduced + Succinyl-CoA => 2-Oxoglutarate + Coenzyme A + Nicotinamide adenine dinucleotide in the cytosol. 2-Oxogluterate synthase (EC 1.2.4.2, 1.8.1.4, 2.3.1.61), encoded by UEA_RS08315 or UEA_RS08310.
- D-Glyceraldehyde + proton + Nicotinamide adenine dinucleotide - reduced <=> Glycerol + Nicotinamide adenine dinucleotide in the cytosol. alcohol dehydrogenase (glycerol) (EC 1.1.1.1), encoded by UEA_RS15685 or UEA_RS04550.
- glycerone + Phosphoenolpyruvate => Dihydroxyacetone phosphate + Pyruvate in the cytosol. Dihydroxyacetone phosphotransferase (EC 2.7.1.121), encoded by UEA_RS04775 or UEA_RS04775 or UEA_RS04770 or UEA_RS04765.
- D-lactate + Nicotinamide adenine dinucleotide <=> proton + Nicotinamide adenine dinucleotide - reduced + Pyruvate in the cytosol. D-Lactate Dehydrogenase (EC 1.1.1.28), encoded by UEA_RS14060 or UEA_RS14240.
- Coenzyme A + Pyruvate => Acetyl-CoA + Formate in the cytosol. pyruvate formate lyase (EC 2.3.1.54), encoded by UEA_RS16065 or UEA_RS16070.
- Acetaldehyde + Coenzyme A + Nicotinamide adenine dinucleotide <=> Acetyl-CoA + proton + Nicotinamide adenine dinucleotide - reduced in the cytosol. acetaldehyde dehydrogenase (acetylating) (EC 1.2.1.10), encoded by UEA_RS15685.
- Acetyl-CoA + Carboxybiotin-carboxyl-carrier protein => Holocarboxylase (biotin covalent bound to Lys residue of apoC) + Malonyl-CoA in the cytosol. Acetyl-CoA:carbon-dioxide ligase (ADP-forming) (EC 6.4.1.2), encoded by UEA_RS09695 and UEA_RS09690.
- Acetyl-CoA + hydrogenphosphate <=> Acetyl phosphate + Coenzyme A in the cytosol. phosphotransacetylase (EC 2.3.1.8), encoded by UEA_RS04465.
- Acetate + ATP <=> Acetyl phosphate + ADP in the cytosol. acetate kinase (EC 2.7.2.1), encoded by UEA_RS09745.
- Acetyl phosphate + Water => Acetate + proton + hydrogenphosphate in the cytosol. acylphosphatase (2) (EC 3.6.1.7), encoded by UEA_RS08270.
- Water + Pyruvate + Ubiquinone-8 => Acetate + Carbon dioxide + Ubiquinol-8 in the cytosol. pyruvate oxidase (EC 1.2.2.2), encoded by UEA_RS14140 or UEA_RS14140.
- proton + Pyruvate => Acetaldehyde + Carbon dioxide in the cytosol. pyruvate decarboxylase (EC 4.1.1.1), encoded by UEA_RS15880.
- Water + (R)-S-lactoylglutathionate(1-) => Reduced glutathione + proton + D-lactate in the cytosol. Hydroxyacylglutathione Hydrolase (EC 3.1.2.6), encoded by UEA_RS08950.
- 2 Ferricytochrome c + D-lactate => 2 Ferrocytochrome C + 2 proton + Pyruvate in the cytosol. D-Lactate dehydrogenase irreversible (EC 1.1.2.4, 1.1.2.5), encoded by UEA_RS14060 or UEA_RS14240.
- D-lactate + Ubiquinone-8 => Pyruvate + Ubiquinol-8 in the cytosol. D-lactate dehydrogenase (EC 1.1.2.4), encoded by UEA_RS14060 or UEA_RS14240.
- Water + (S)-lactaldehyde + Nicotinamide adenine dinucleotide => 2 proton + L-lactate + Nicotinamide adenine dinucleotide - reduced in the cytosol. Lactaldehyde Dehydrogenase (EC 1.2.1.22), encoded by UEA_RS15780.
- 2 Ferricytochrome c + L-lactate => 2 Ferrocytochrome C + 2 proton + Pyruvate in the cytosol. L-Lactate dehydrogenase, irreversible, encoded by UEA_RS14455 or UEA_RS16135.
- L-lactate + Ubiquinone-8 => Pyruvate + Ubiquinol-8 in the cytosol. L-Lactate dehydrogenase (ubiquinone) (EC 1.1.2.3), encoded by UEA_RS14455 or UEA_RS16135.
- L-lactate + Menaquinone 8 => Menaquinol 8 + Pyruvate in the cytosol. L-Lactate dehydrogenase (menaquinone) (EC 1.1.2.3), encoded by UEA_RS14455 or UEA_RS16135.
- L-malate + Nicotinamide adenine dinucleotide phosphate => Carbon dioxide + Nicotinamide adenine dinucleotide phosphate - reduced + Pyruvate in the cytosol. Malic Enzyme (NADP) (EC 1.1.1.40), encoded by UEA_RS09700.

Genes: UEA_RS11210, UEA_RS12105, UEA_RS15685, UEA_RS09695, UEA_RS09690, UEA_RS09745, UEA_RS15575, UEA_RS18250, UEA_RS08270, UEA_RS08315, UEA_RS08310, UEA_RS04550, UEA_RS04775, UEA_RS04770, UEA_RS04765, UEA_RS14060, UEA_RS14240, UEA_RS08950, UEA_RS15780, UEA_RS14455, UEA_RS16135, UEA_RS09700, UEA_RS16065, UEA_RS16070, UEA_RS14140, UEA_RS04465, UEA_RS15880